# Monobactam biosynthesis - Chlamydia trachomatis L2b/Ams4
KEGG pathway ctls00261
Organism: Chlamydia trachomatis L2b/Ams4 (Prokaryotes > Bacteria > Chlamydiota > Chlamydia)
Genes are placed on KEGG's reference pathway by orthology. The organism may not use every step.
Class: Metabolism > Biosynthesis of other secondary metabolites

Reactions:
* L-Aspartate => 4-Phospho-L-aspartate. ATP + L-Aspartate <=> ADP + 4-Phospho-L-aspartate (R00480, EC 2.7.2.4). Catalysed by aspartate kinase: L2BAMS4_00376.
* Pyruvate + L-Aspartate 4-semialdehyde => (2S,4S)-4-Hydroxy-2,3,4,5-tetrahydrodipicolinate. L-Aspartate 4-semialdehyde + Pyruvate <=> (2S,4S)-4-Hydroxy-2,3,4,5-tetrahydrodipicolinate + H2O (R10147, EC 4.3.3.7). Catalysed by 4-hydroxy-tetrahydrodipicolinate synthase: L2BAMS4_00375.
* (2S,4S)-4-Hydroxy-2,3,4,5-tetrahydrodipicolinate => 2,3,4,5-Tetrahydrodipicolinate. 2,3,4,5-Tetrahydrodipicolinate + NAD+ + H2O <=> (2S,4S)-4-Hydroxy-2,3,4,5-tetrahydrodipicolinate + NADH + H+ (R04198, EC 1.17.1.8). Catalysed by 4-hydroxy-tetrahydrodipicolinate reductase: L2BAMS4_00378.
* (2S,4S)-4-Hydroxy-2,3,4,5-tetrahydrodipicolinate => 2,3,4,5-Tetrahydrodipicolinate. 2,3,4,5-Tetrahydrodipicolinate + NADP+ + H2O <=> (2S,4S)-4-Hydroxy-2,3,4,5-tetrahydrodipicolinate + NADPH + H+ (R04199, EC 1.17.1.8). Catalysed by 4-hydroxy-tetrahydrodipicolinate reductase: L2BAMS4_00378.

Other genes on the map:
* L2BAMS4_00377: aspartate-semialdehyde dehydrogenase [K00133; EC 1.2.1.11]
